A KEGG organism pathway
Organism: Tepidimonas sp. HKU77 (Prokaryotes > Bacteria > Betaproteobacteria > Tepidimonas)
Projected from a reference pathway through KEGG orthologs, so not all of it need apply to this organism.
Only part of this genome's gene assignments is listed here.

Reaction sequence 1 (genes listed for only part of it):
1) UMP <=> UDP. ATP + UMP <=> ADP + UDP (R00158, EC 2.7.4.22). Catalysed by uridylate kinase: pyrH (ACPP3B_00230).
2) UDP <=> UTP. ATP + UDP <=> ADP + UTP (R00156, EC 2.7.4.6). Catalysed by nucleoside-diphosphate kinase: ndk (ACPP3B_11275).
3) UTP => CTP. Reaction R00571 or R00573.
4) CTP <=> CDP. ATP + CDP <=> ADP + CTP (R00570, EC 2.7.4.6). Catalysed by nucleoside-diphosphate kinase: ndk.

Further reactions:
  Cobalt-sirohydrochlorin => Cobalt-factor III. Cobalt-sirohydrochlorin + S-Adenosyl-L-methionine <=> Cobalt-factor III + S-Adenosyl-L-homocysteine (R05808, EC 2.1.1.151). Catalysed by precorrin-2/cobalt-factor-2 C20-methyltransferase: cobI (ACPP3B_11080).
  Precorrin 2 => Precorrin 3A. S-Adenosyl-L-methionine + Precorrin 2 <=> S-Adenosyl-L-homocysteine + Precorrin 3A + H+ (R03948, EC 2.1.1.130). Catalysed by precorrin-2/cobalt-factor-2 C20-methyltransferase: cobI.
  L-Glutamate => L-Glutamyl-tRNA(Glu). tRNA(Glu) + L-Glutamate + ATP <=> L-Glutamyl-tRNA(Glu) + Diphosphate + AMP (R05578, EC 6.1.1.17). Catalysed by glutamyl-tRNA synthetase: gltX (ACPP3B_10605).
  L-Glutamyl-tRNA(Glu) => (S)-4-Amino-5-oxopentanoate. L-Glutamyl-tRNA(Glu) + NADPH + H+ <=> (S)-4-Amino-5-oxopentanoate + tRNA(Glu) + NADP+ (R04109, EC 1.2.1.70). Catalysed by glutamyl-tRNA reductase: hemA (ACPP3B_08230).
  Malonyl-[acp] methyl ester => 3-Ketoglutaryl-[acp] methyl ester. Malonyl-[acp] methyl ester + Malonyl-[acyl-carrier protein] <=> 3-Ketoglutaryl-[acp] methyl ester + CO2 + Acyl-carrier protein (R10115, EC 2.3.1.179). Catalysed by 3-oxoacyl-[acyl-carrier-protein] synthase II: fabF (ACPP3B_03225).
  Glutaryl-[acp] methyl ester => 3-Ketopimeloyl-[acp] methyl ester. Glutaryl-[acp] methyl ester + Malonyl-[acyl-carrier protein] <=> 3-Ketopimeloyl-[acp] methyl ester + CO2 + Acyl-carrier protein (R10119, EC 2.3.1.179). Catalysed by 3-oxoacyl-[acyl-carrier-protein] synthase II: fabF.
  GTP => 2,5-Diamino-6-(5-phospho-D-ribosylamino)pyrimidin-4(3H)-one. GTP + 4 H2O <=> Formate + 2,5-Diamino-6-(5-phospho-D-ribosylamino)pyrimidin-4(3H)-one + 2 Orthophosphate (R00425, EC 3.5.4.25). Catalysed by 3,4-dihydroxy 2-butanone 4-phosphate synthase / GTP cyclohydrolase II: ribBA (ACPP3B_09135).
  D-Ribulose 5-phosphate => L-3,4-Dihydroxybutan-2-one 4-phosphate. D-Ribulose 5-phosphate <=> L-3,4-Dihydroxybutan-2-one 4-phosphate + Formate (R07281, EC 4.1.99.12). Catalysed by 3,4-dihydroxy 2-butanone 4-phosphate synthase / GTP cyclohydrolase II: ribBA.
  Thiamin monophosphate => Thiamin diphosphate. ATP + Thiamin monophosphate <=> ADP + Thiamin diphosphate (R00617, EC 2.7.4.16). Catalysed by thiamine-monophosphate kinase: thiL (ACPP3B_05330).
  L-Glutamine => Carbamoyl phosphate. 2 ATP + L-Glutamine + HCO3- + H2O <=> 2 ADP + Orthophosphate + L-Glutamate + Carbamoyl phosphate (R00575, EC 6.3.5.5). Catalysed by carbamoyl-phosphate synthase large subunit: carB (ACPP3B_00155).
  Orotate + 5-Phospho-alpha-D-ribose 1-diphosphate => Orotidine 5'-phosphate. Orotidine 5'-phosphate + Diphosphate <=> Orotate + 5-Phospho-alpha-D-ribose 1-diphosphate (R01870, EC 2.4.2.10). Catalysed by orotate phosphoribosyltransferase: pyrE (ACPP3B_08595).
  ADP => ATP. ATP + NDP <=> ADP + Nucleoside triphosphate (R00331, EC 2.7.4.6). Catalysed by nucleoside-diphosphate kinase: ndk.
  L-Glutamate => gamma-L-Glutamyl-L-cysteine. ATP + L-Glutamate + L-Cysteine <=> ADP + Orthophosphate + gamma-L-Glutamyl-L-cysteine (R00894, EC 6.3.2.2). Catalysed by glutamate---cysteine ligase: gshA (ACPP3B_07800).
  Enzyme N6-(dihydrolipoyl)lysine <=> Enzyme N6-(lipoyl)lysine. Enzyme N6-(dihydrolipoyl)lysine + NAD+ <=> Enzyme N6-(lipoyl)lysine + NADH + H+ (R07618, EC 1.8.1.4). Catalysed by dihydrolipoyl dehydrogenase: lpdA (ACPP3B_12960).
  L-Methionine => S-Adenosyl-L-methionine. Orthophosphate + Diphosphate + S-Adenosyl-L-methionine <=> ATP + L-Methionine + H2O (R00177, EC 2.5.1.6). Catalysed by S-adenosylmethionine synthetase: metK (ACPP3B_03620).

The pathway described above: Biosynthesis of cofactors - Tepidimonas sp. HKU77
KEGG pathway tek01240
Class: Pathway map
